Listeria_monocytogenes_serotype_7_SLCC_2482 (opencobra/cobratoolbox): Pyrimidine synthesis
Organism: Listeria monocytogenes serotype 7
25 reactions and 15 genes.

1. carbamoyl-phosphate synthase (glutamine-hydrolysing), EC 6.3.5.5
   H2O + 2 ATP + L-glutamine + Bicarbonate -> 2 H+ + phosphate + L-glutamate(1-) + 2 ADP + Carbamoyl phosphate  (cytosol)
   Genes: 863767.5.peg.1901 and 863767.5.peg.1902

2. aspartate carbamoyltransferase, EC 2.1.3.2
   Carbamoyl phosphate + L-aspartate(1-) -> H+ + phosphate + N-Carbamoyl-L-aspartate  (cytosol)
   Genes: 863767.5.peg.1904

3. dihydroorotase, EC 3.5.2.3
   H2O + (S)-dihydroorotate <-> H+ + N-Carbamoyl-L-aspartate  (cytosol)
   Genes: 863767.5.peg.1903

4. CTP synthase (glutamine), EC 6.3.4.2
   H2O + ATP + L-glutamine + UTP -> 2 H+ + phosphate + L-glutamate(1-) + ADP + CTP  (cytosol)
   Genes: 863767.5.peg.2571

5. dihydoorotic acid dehydrogenase (quinone8)
   Ubiquinone-8 + (S)-dihydroorotate -> Ubiquinol-8 + Orotate  (cytosol)
   Genes: 863767.5.peg.1900 and 863767.5.peg.1899

6. Orotidine-5'-phosphate pyrophosphate phosphoribosyltransferase
   5-Phospho-alpha-D-ribose 1-diphosphate + Orotate -> Diphosphate + Orotidine 5'-phosphate  (cytosol)
   Genes: 863767.5.peg.1897

7. orotidine-5'-phosphate decarboxylase, EC 4.1.1.23
   H+ + Orotidine 5'-phosphate -> CO2 + UMP  (cytosol)
   Genes: 863767.5.peg.1898

8. dihydroorotic acid (menaquinone-8)
   Menaquinone 8 + (S)-dihydroorotate -> Menaquinol 8 + Orotate  (cytosol)
   Genes: 863767.5.peg.1899 and 863767.5.peg.1900

9. Fumarate dependent DHORD, EC 1.3.98.1
   Fumarate + (S)-dihydroorotate -> Succinate + Orotate  (cytosol)

10. (S)-Dihydroorotateoxygen oxidoreductase, EC 1.3.99.11
   O2 + (S)-dihydroorotate -> Hydrogen peroxide + Orotate  (cytosol)
   Genes: 863767.5.peg.1900 and 863767.5.peg.1899

11. uridine kinase (ATP:Uridine), EC 2.7.1.213, 2.7.1.48
   ATP + Uridine -> H+ + UMP + ADP  (cytosol)
   Genes: 863767.5.peg.1557

12. cytidine kinase (dCTP:Cytidine)
   dCTP + Cytidine -> H+ + dCDP + CMP  (cytosol)
   Genes: 863767.5.peg.1557

13. cytidine kinase (dUTP:Cytidine)
   dUTP + Cytidine -> H+ + dUDP + CMP  (cytosol)
   Genes: 863767.5.peg.1557

14. cytidine kinase (dATP:Cytidine)
   dATP + Cytidine -> H+ + dADP + CMP  (cytosol)
   Genes: 863767.5.peg.1557

15. cytidine kinase (dGTP:Cytidine)
   dGTP + Cytidine -> H+ + dGDP + CMP  (cytosol)
   Genes: 863767.5.peg.1557

16. cytidine kinase (dTTP:Cytidine)
   dTTP + Cytidine -> H+ + dTDP + CMP  (cytosol)
   Genes: 863767.5.peg.1557

17. uridine kinase (GTP:Uridine), EC 2.7.1.48
   GTP + Uridine -> H+ + UMP + GDP  (cytosol)
   Genes: 863767.5.peg.1557

18. Uridine kinase (ITP:Uridine), EC 2.7.1.48
   Uridine + ITP(3-) -> H+ + UMP + IDP(3-)  (cytosol)
   Genes: 863767.5.peg.1557

19. uridine kinase (UTP:Uridine)
   UTP + Uridine -> H+ + UMP + UDP  (cytosol)
   Genes: 863767.5.peg.1557

20. uridine kinase (dCTP:Uridine)
   dCTP + Uridine -> H+ + UMP + dCDP  (cytosol)
   Genes: 863767.5.peg.1557

21. uridine kinase (dUTP:Uridine)
   dUTP + Uridine -> H+ + UMP + dUDP  (cytosol)
   Genes: 863767.5.peg.1557

22. uridine kinase (dATP:Uridine)
   dATP + Uridine -> H+ + UMP + dADP  (cytosol)
   Genes: 863767.5.peg.1557

23. uridine kinase (dGTP:Uridine)
   dGTP + Uridine -> H+ + UMP + dGDP  (cytosol)
   Genes: 863767.5.peg.1557

24. uridine kinase (dTTP:Uridine)
   dTTP + Uridine -> H+ + UMP + dTDP  (cytosol)
   Genes: 863767.5.peg.1557

25. yUMP synthetase
   alpha-D-Ribose 5-phosphate + uracil <-> H2O + Pseudouridine 5-phosphate  (cytosol)
   Genes: (863767.5.peg.2619 and 863767.5.peg.1385) or (863767.5.peg.2348 and 863767.5.peg.1909 and 863767.5.peg.2016)